Carbon metabolism - Microvirgula aerodenitrificans
KEGG pathway maer01200
Organism: Microvirgula aerodenitrificans (Prokaryotes > Bacteria > Betaproteobacteria > Microvirgula)
The steps and any description are KEGG's general ones. This genome's genes are matched to them by orthology.
Class: Pathway map

Carbon metabolism is the most basic aspect of life. This map presents an overall view of central carbon metabolism, where the number of carbons is shown for each compound denoted by a circle, excluding a cofactor (CoA, CoM, THF, or THMPT) that is replaced by an asterisk. The map contains carbon utilization pathways of glycolysis (map00010), pentose phosphate pathway (map00030), and citrate cycle (map00020), and six known carbon fixation pathways (map00710 and map00720) as well as some pathways of methane metabolism (map00680). The six carbon fixation pathways are: (1) reductive pentose phosphate cycle (Calvin cycle) in plants and cyanobacteria that perform oxygenic photosynthesis, (2) reductive citrate cycle in photosynthetic green sulfur bacteria and some chemolithoautotrophs, (3) 3-hydroxypropionate bi-cycle in photosynthetic green nonsulfur bacteria, two variants of 4-hydroxybutyrate pathways in Crenarchaeota called (4) hydroxypropionate-hydroxybutyrate cycle and (5) dicarboxylate-hydroxybutyrate cycle, and (6) reductive acetyl-CoA pathway in methanogenic bacteria.

## Pentose phosphate pathway (Pentose phosphate cycle) (module M00004, complete in this genome)
(1) beta-D-Glucose 6-phosphate => D-Glucono-1,5-lactone 6-phosphate. beta-D-Glucose 6-phosphate + NADP+ <=> D-Glucono-1,5-lactone 6-phosphate + NADPH + H+ (R02736, EC 1.1.1.363, 1.1.1.49). Catalysed by glucose-6-phosphate 1-dehydrogenase: zwf (DAI18_13955). Alternatively: beta-D-Glucose 6-phosphate + NAD+ <=> D-Glucono-1,5-lactone 6-phosphate + NADH + H+ (R10907, EC 1.1.1.363). Catalysed by glucose-6-phosphate 1-dehydrogenase: zwf.
(2) D-Glucono-1,5-lactone 6-phosphate => 6-Phospho-D-gluconate. D-Glucono-1,5-lactone 6-phosphate + H2O <=> 6-Phospho-D-gluconate (R02035, EC 3.1.1.31). Catalysed by 6-phosphogluconolactonase: pgl (DAI18_13970).
(3) 6-Phospho-D-gluconate => D-Ribulose 5-phosphate. 6-Phospho-D-gluconate + NADP+ <=> D-Ribulose 5-phosphate + CO2 + NADPH + H+ (R01528, EC 1.1.1.44). Catalysed by 6-phosphogluconate dehydrogenase: gnd (DAI18_13950). Alternatively: 6-Phospho-D-gluconate + NAD+ <=> D-Ribulose 5-phosphate + CO2 + NADH + H+ (R10221, EC 1.1.1.343). Catalysed by 6-phosphogluconate dehydrogenase: gnd.
(4) D-Ribulose 5-phosphate <=> D-Xylulose 5-phosphate (R01529, EC 5.1.3.1). Catalysed by ribulose-phosphate 3-epimerase: DAI18_13120.
(5) From the product of step 3: D-Ribulose 5-phosphate <=> D-Ribose 5-phosphate. D-Ribose 5-phosphate <=> D-Ribulose 5-phosphate (R01056, EC 5.3.1.6). Catalysed by ribose 5-phosphate isomerase A: DAI18_10680.
(6) D-Ribose 5-phosphate + D-Xylulose 5-phosphate <=> Sedoheptulose 7-phosphate + D-Glyceraldehyde 3-phosphate. Sedoheptulose 7-phosphate + D-Glyceraldehyde 3-phosphate <=> D-Ribose 5-phosphate + D-Xylulose 5-phosphate (R01641, EC 2.2.1.1). Catalysed by transketolase: DAI18_03305, DAI18_03310, tkt (DAI18_06345).
(7) Sedoheptulose 7-phosphate + D-Glyceraldehyde 3-phosphate <=> D-Erythrose 4-phosphate + D-Fructose 6-phosphate (R08575, EC 2.2.1.2). Catalysed by transaldolase: tal (DAI18_07715).
(8) D-Erythrose 4-phosphate + D-Xylulose 5-phosphate <=> D-Fructose 6-phosphate + D-Glyceraldehyde 3-phosphate. D-Fructose 6-phosphate + D-Glyceraldehyde 3-phosphate <=> D-Erythrose 4-phosphate + D-Xylulose 5-phosphate (R01067, EC 2.2.1.1). Catalysed by transketolase: DAI18_03305, DAI18_03310, tkt.
(9) D-Fructose 6-phosphate <=> alpha-D-Glucose 6-phosphate. alpha-D-Glucose 6-phosphate <=> D-Fructose 6-phosphate (R13199, EC 5.3.1.9). Catalysed by glucose-6-phosphate isomerase: DAI18_13105.
(10) alpha-D-Glucose 6-phosphate <=> beta-D-Glucose 6-phosphate (R02739, EC 5.3.1.9). Catalysed by glucose-6-phosphate isomerase: DAI18_13105.

## Glycolysis, core module involving three-carbon compounds (module M00002, complete in this genome)
(1) Glycerone phosphate <=> D-Glyceraldehyde 3-phosphate. D-Glyceraldehyde 3-phosphate <=> Glycerone phosphate (R01015, EC 5.3.1.1). Catalysed by triosephosphate isomerase (TIM): DAI18_03975.
(2) D-Glyceraldehyde 3-phosphate <=> 3-Phospho-D-glyceroyl phosphate. D-Glyceraldehyde 3-phosphate + Orthophosphate + NAD+ <=> 3-Phospho-D-glyceroyl phosphate + NADH + H+ (R01061, EC 1.2.1.12). Catalysed by glyceraldehyde 3-phosphate dehydrogenase (phosphorylating): gap (DAI18_06350).
(3) 3-Phospho-D-glyceroyl phosphate <=> 3-Phospho-D-glycerate. ATP + 3-Phospho-D-glycerate <=> ADP + 3-Phospho-D-glyceroyl phosphate (R01512, EC 2.7.2.3). Catalysed by phosphoglycerate kinase: pgk (DAI18_06355).
(4) 3-Phospho-D-glycerate <=> 2-Phospho-D-glycerate. 2-Phospho-D-glycerate <=> 3-Phospho-D-glycerate (R01518, EC 5.4.2.11). Catalysed by 2,3-bisphosphoglycerate-dependent phosphoglycerate mutase: DAI18_02255.
(5) 2-Phospho-D-glycerate <=> Phosphoenolpyruvate. 2-Phospho-D-glycerate <=> Phosphoenolpyruvate + H2O (R00658, EC 4.2.1.11). Catalysed by enolase 1/2/3: DAI18_03850, DAI18_17300.
(6) Phosphoenolpyruvate => Pyruvate. ATP + Pyruvate <=> ADP + Phosphoenolpyruvate (R00200, EC 2.7.1.40). Catalysed by pyruvate kinase: pyk (DAI18_14595).

## Glyoxylate cycle (module M00012, complete in this genome)
(1) Acetyl-CoA + Oxaloacetate <=> Citrate. Citrate + CoA <=> Acetyl-CoA + H2O + Oxaloacetate (R00351, EC 2.3.3.1, 2.3.3.5). Catalysed by citrate synthase: gltA (DAI18_02695); 2-methylcitrate synthase: DAI18_13785.
(2) Citrate => cis-Aconitate. Citrate <=> cis-Aconitate + H2O (R01325, EC 4.2.1.3). Catalysed by aconitate hydratase: acnA (DAI18_14990); aconitate hydratase 2 / 2-methylisocitrate dehydratase: acnB (DAI18_15000).
(3) cis-Aconitate => Isocitrate. Isocitrate <=> cis-Aconitate + H2O (R01900, EC 4.2.1.3). Catalysed by aconitate hydratase: acnA; aconitate hydratase 2 / 2-methylisocitrate dehydratase: acnB.
(4) Isocitrate => Glyoxylate. Isocitrate <=> Succinate + Glyoxylate (R00479, EC 4.1.3.1). Catalysed by isocitrate/methylisocitrate lyase: DAI18_03390.
(5) Acetyl-CoA + Glyoxylate <=> (S)-Malate. (S)-Malate + CoA <=> Acetyl-CoA + H2O + Glyoxylate (R00472, EC 2.3.3.9). Catalysed by malate synthase: DAI18_03420.
(6) (S)-Malate <=> Oxaloacetate. (S)-Malate + NAD+ <=> Oxaloacetate + NADH + H+ (R00342, EC 1.1.1.37). Catalysed by malate dehydrogenase: DAI18_02730.

## Glycine cleavage system (module M00621, complete in this genome)
(1) Glycine + Lipoylprotein <=> [Protein]-S8-aminomethyldihydrolipoyllysine + CO2 (R03425, EC 1.4.4.2). Catalysed by glycine cleavage system P protein (glycine dehydrogenase): gcvP (DAI18_03320).
(2) [Protein]-S8-aminomethyldihydrolipoyllysine + Tetrahydrofolate <=> Dihydrolipoylprotein + 5,10-Methylenetetrahydrofolate + Ammonia (R04125, EC 2.1.2.10). Catalysed by glycine cleavage system T protein (aminomethyltransferase): gcvT (DAI18_03330).
(3) Dihydrolipoylprotein => Lipoylprotein. Dihydrolipoylprotein + NAD+ <=> Lipoylprotein + NADH + H+ (R03815, EC 1.8.1.4). Catalysed by dihydrolipoyl dehydrogenase: lpdA (DAI18_02675), DAI18_15845.
(4) From the substrate of step 2: Glycine + Tetrahydrofolate => Ammonia + 5,10-Methylenetetrahydrofolate. Glycine + Tetrahydrofolate + NAD+ <=> 5,10-Methylenetetrahydrofolate + Ammonia + CO2 + NADH + H+ (R01221, EC 1.4.1.27). Catalysed by glycine cleavage system P protein (glycine dehydrogenase): gcvP; dihydrolipoyl dehydrogenase: lpdA, DAI18_15845; glycine cleavage system T protein (aminomethyltransferase): gcvT; glycine cleavage system H protein: gcvH (DAI18_03325).

## Serine biosynthesis, glycerate-3P => serine (module M00020, complete in this genome)
(1) 3-Phospho-D-glycerate => 3-Phosphonooxypyruvate. 3-Phospho-D-glycerate + NAD+ <=> 3-Phosphonooxypyruvate + NADH + H+ (R01513, EC 1.1.1.95). Catalysed by D-3-phosphoglycerate dehydrogenase / 2-oxoglutarate reductase: DAI18_12275.
(2) 3-Phosphonooxypyruvate => O-Phospho-L-serine. O-Phospho-L-serine + 2-Oxoglutarate <=> 3-Phosphonooxypyruvate + L-Glutamate (R04173, EC 2.6.1.52). Catalysed by phosphoserine aminotransferase: DAI18_15750, DAI18_17445.
(3) O-Phospho-L-serine => L-Serine. O-Phospho-L-serine + H2O <=> L-Serine + Orthophosphate (R00582, EC 3.1.3.3). Catalysed by phosphoserine phosphatase: serB (DAI18_12390).

## Citrate cycle, first carbon oxidation, oxaloacetate => 2-oxoglutarate (module M00010, complete in this genome)
(1) Oxaloacetate + Acetyl-CoA <=> Citrate. Reaction R00351 (gltA, DAI18_13785), as in step 1 of module M00012.
(2) Citrate => Isocitrate. Reaction R01325 (acnA, acnB), as in step 2 of module M00012. Then: Reaction R01900 (acnA, acnB), as in step 3 of module M00012. Alternatively: Citrate <=> Isocitrate (R01324, EC 4.2.1.3). Catalysed by aconitate hydratase: acnA; aconitate hydratase 2 / 2-methylisocitrate dehydratase: acnB.
(3) Isocitrate => 2-Oxoglutarate. Isocitrate + NADP+ <=> Oxalosuccinate + NADPH + H+ (R01899, EC 1.1.1.42). Catalysed by isocitrate dehydrogenase: DAI18_04530. Then: Oxalosuccinate <=> 2-Oxoglutarate + CO2 (R00268, EC 1.1.1.42). Catalysed by isocitrate dehydrogenase: DAI18_04530. Alternatively: Isocitrate + NADP+ <=> 2-Oxoglutarate + CO2 + NADPH + H+ (R00267, EC 1.1.1.42). Catalysed by isocitrate dehydrogenase: DAI18_04530.

## Pyruvate oxidation, pyruvate => acetyl-CoA (module M00307, complete in this genome)
(1) Pyruvate + Thiamin diphosphate => 2-(alpha-Hydroxyethyl)thiamine diphosphate. Pyruvate + Thiamin diphosphate <=> 2-(alpha-Hydroxyethyl)thiamine diphosphate + CO2 (R00014, EC 1.2.4.1). Catalysed by pyruvate dehydrogenase E1 component: aceE (DAI18_07685).
(2) 2-(alpha-Hydroxyethyl)thiamine diphosphate + Enzyme N6-(lipoyl)lysine <=> [Dihydrolipoyllysine-residue acetyltransferase] S-acetyldihydrolipoyllysine + Thiamin diphosphate (R03270, EC 1.2.4.1). Catalysed by pyruvate dehydrogenase E1 component: aceE.
(3) [Dihydrolipoyllysine-residue acetyltransferase] S-acetyldihydrolipoyllysine => Acetyl-CoA + Enzyme N6-(dihydrolipoyl)lysine. Acetyl-CoA + Enzyme N6-(dihydrolipoyl)lysine <=> CoA + [Dihydrolipoyllysine-residue acetyltransferase] S-acetyldihydrolipoyllysine (R02569, EC 2.3.1.12). Catalysed by pyruvate dehydrogenase E2 component (dihydrolipoyllysine-residue acetyltransferase): aceF (DAI18_07690).
  Alternative to steps 1-3: Pyruvate => Acetyl-CoA. Pyruvate + CoA + NAD+ <=> Acetyl-CoA + CO2 + NADH + H+ (R00209, EC 1.2.1.104). Catalysed by pyruvate dehydrogenase E1 component: aceE; dihydrolipoyl dehydrogenase: lpdA, DAI18_15845; pyruvate dehydrogenase E2 component (dihydrolipoyllysine-residue acetyltransferase): aceF. Alternatively: 2 Reduced ferredoxin + Acetyl-CoA + CO2 + 2 H+ <=> 2 Oxidized ferredoxin + Pyruvate + CoA (R01196, EC 1.2.7.1). Catalysed by pyruvate-ferredoxin/flavodoxin oxidoreductase: DAI18_17365. Alternatively: Pyruvate + CoA + Oxidized flavodoxin <=> Acetyl-CoA + CO2 + Reduced flavodoxin (R10866, EC 1.2.8.1). Catalysed by pyruvate-ferredoxin/flavodoxin oxidoreductase: DAI18_17365.
(4) Enzyme N6-(dihydrolipoyl)lysine => Enzyme N6-(lipoyl)lysine. Enzyme N6-(dihydrolipoyl)lysine + NAD+ <=> Enzyme N6-(lipoyl)lysine + NADH + H+ (R07618, EC 1.8.1.4). Catalysed by dihydrolipoyl dehydrogenase: lpdA, DAI18_15845.

## Cysteine biosynthesis, serine => cysteine (module M00021, complete in this genome)
(1) L-Serine => O-Acetyl-L-serine. L-Serine + Acetyl-CoA <=> O-Acetyl-L-serine + CoA (R00586, EC 2.3.1.30). Catalysed by serine O-acetyltransferase: cysE (DAI18_05965), cysE (DAI18_09495), DAI18_12550.
(2) O-Acetyl-L-serine + Hydrogen sulfide => L-Cysteine. O-Acetyl-L-serine + Hydrogen sulfide <=> L-Cysteine + Acetate (R00897, EC 2.5.1.47). Catalysed by cysteine synthase: cysK (DAI18_10920).

## Phosphate acetyltransferase-acetate kinase pathway, acetyl-CoA => acetate (module M00579, complete in this genome)
(1) Acetyl-CoA <=> Acetyl phosphate. Acetyl-CoA + Orthophosphate <=> CoA + Acetyl phosphate (R00230, EC 2.3.1.8). Catalysed by phosphate acetyltransferase: DAI18_02420.
(2) Acetyl phosphate <=> Acetate. ATP + Acetate <=> ADP + Acetyl phosphate (R00315, EC 2.7.2.1). Catalysed by acetate kinase: DAI18_02425.

## Reductive pentose phosphate cycle (Calvin cycle) (module M00165, partly present)
(1) CO2 + D-Ribulose 1,5-bisphosphate => 3-Phospho-D-glycerate. Reaction R00024. No gene is listed for this step.
(2) 3-Phospho-D-glycerate <=> 3-Phospho-D-glyceroyl phosphate. Reaction R01512 (pgk), as in step 3 of module M00002.
(3) 3-Phospho-D-glyceroyl phosphate <=> D-Glyceraldehyde 3-phosphate. Reaction R01061 (gap), as in step 2 of module M00002.
(4) D-Glyceraldehyde 3-phosphate <=> Glycerone phosphate. Reaction R01015 (DAI18_03975), as in step 1 of module M00002.
(5) D-Glyceraldehyde 3-phosphate + Glycerone phosphate <=> D-Fructose 1,6-bisphosphate. D-Fructose 1,6-bisphosphate <=> Glycerone phosphate + D-Glyceraldehyde 3-phosphate (R01068, EC 4.1.2.13). Catalysed by fructose-bisphosphate aldolase, class II: DAI18_06365.
(6) D-Fructose 1,6-bisphosphate => D-Fructose 6-phosphate. D-Fructose 1,6-bisphosphate + H2O <=> D-Fructose 6-phosphate + Orthophosphate (R00762, EC 3.1.3.11). Catalysed by fructose-1,6-bisphosphatase I: DAI18_00915.
(7) D-Fructose 6-phosphate + D-Glyceraldehyde 3-phosphate <=> D-Erythrose 4-phosphate + D-Xylulose 5-phosphate. Reaction R01067 (DAI18_03305, DAI18_03310, tkt), as in step 8 of module M00004.
(8) D-Erythrose 4-phosphate + Glycerone phosphate => Sedoheptulose 1,7-bisphosphate. Sedoheptulose 1,7-bisphosphate <=> Glycerone phosphate + D-Erythrose 4-phosphate (R01829, EC 4.1.2.13). Catalysed by fructose-bisphosphate aldolase, class II: DAI18_06365.
(9) From the product of step 7: D-Erythrose 4-phosphate + D-Fructose 6-phosphate <=> Sedoheptulose 7-phosphate + D-Glyceraldehyde 3-phosphate. Reaction R08575 (tal), as in step 7 of module M00004.
(10) From the product of step 8: Sedoheptulose 1,7-bisphosphate => Sedoheptulose 7-phosphate. Reaction R01845. No gene is listed for this step.
(11) Sedoheptulose 7-phosphate + D-Glyceraldehyde 3-phosphate <=> D-Ribose 5-phosphate + D-Xylulose 5-phosphate. Reaction R01641 (DAI18_03305, DAI18_03310, tkt), as in step 6 of module M00004.
(12) D-Ribose 5-phosphate <=> D-Ribulose 5-phosphate. Reaction R01056 (DAI18_10680), as in step 5 of module M00004.
(13) From the product of step 11: D-Xylulose 5-phosphate <=> D-Ribulose 5-phosphate. Reaction R01529 (DAI18_13120), as in step 4 of module M00004.
(14) D-Ribulose 5-phosphate => D-Ribulose 1,5-bisphosphate. Reaction R01523. No gene is listed for this step.

## Reductive citrate cycle (Arnon-Buchanan cycle) (module M00173, partly present)
(1) Acetyl-CoA <=> Pyruvate. Reaction R01196 (DAI18_17365), as in the alternative to steps 1-3 of module M00307. Alternatively: Reaction R10866 (DAI18_17365), as in the alternative to steps 1-3 of module M00307.
(2) Pyruvate => Phosphoenolpyruvate. ATP + Pyruvate + H2O <=> AMP + Phosphoenolpyruvate + Orthophosphate (R00199, EC 2.7.9.2). Catalysed by pyruvate, water dikinase: DAI18_03575.
(3) Phosphoenolpyruvate => Oxaloacetate. Orthophosphate + Oxaloacetate <=> H2O + Phosphoenolpyruvate + CO2 (R00345, EC 4.1.1.31). Catalysed by phosphoenolpyruvate carboxylase: DAI18_05765.
(4) Oxaloacetate <=> (S)-Malate. Reaction R00342 (DAI18_02730), as in step 6 of module M00012.
(5) (S)-Malate <=> Fumarate. (S)-Malate <=> Fumarate + H2O (R01082, EC 4.2.1.2). Catalysed by fumarate hydratase, class II: fumC (DAI18_02025).
(6) Fumarate <=> Succinate. Quinone + Succinate <=> Hydroquinone + Fumarate (R02164, EC 1.3.5.1). Catalysed by succinate dehydrogenase flavoprotein subunit: DAI18_02710; succinate dehydrogenase iron-sulfur subunit: sdhB (DAI18_02705); succinate dehydrogenase membrane anchor subunit: sdhD (DAI18_02715).
(7) Succinate <=> Succinyl-CoA. ATP + Succinate + CoA <=> ADP + Orthophosphate + Succinyl-CoA (R00405, EC 6.2.1.5). Catalysed by succinyl-CoA synthetase alpha subunit: DAI18_02665; succinyl-CoA synthetase beta subunit: DAI18_02670.
(8) Succinyl-CoA <=> 2-Oxoglutarate. Reaction R01197. No gene is listed for this step.
(9) 2-Oxoglutarate <=> Isocitrate. Reaction R00267 (DAI18_04530), as in step 3 of module M00010.
(10) Isocitrate => cis-Aconitate. Reaction R01900 (acnA, acnB), as in step 3 of module M00012.
(11) cis-Aconitate => Citrate. Reaction R01325 (acnA, acnB), as in step 2 of module M00012.
(12) Citrate => (3S)-Citryl-CoA. Reaction R01322. No gene is listed for this step.
(13) (3S)-Citryl-CoA => Oxaloacetate + Acetyl-CoA. Reaction R00354. No gene is listed for this step.

## Methylcitrate cycle (module M00982, partly present)
(1) Oxaloacetate + Propanoyl-CoA <=> 2-Methylcitrate. 2-Methylcitrate + CoA <=> Propanoyl-CoA + Oxaloacetate + H2O (R00931, EC 2.3.3.5). Catalysed by 2-methylcitrate synthase: DAI18_13785.
(2) 2-Methylcitrate => 2-Methyl-trans-aconitate. Reaction R11263. No gene is listed for this step.
(3) 2-Methyl-trans-aconitate <=> (Z)-But-2-ene-1,2,3-tricarboxylate (R11264, EC 5.3.3.-). Catalysed by 2-methylaconitate isomerase: DAI18_00415.
  Alternative to steps 2-3: 2-Methylcitrate => (Z)-But-2-ene-1,2,3-tricarboxylate. 2-Methylcitrate <=> (Z)-But-2-ene-1,2,3-tricarboxylate + H2O (R04424, EC 4.2.1.79). Catalysed by 2-methylcitrate dehydratase: prpD (DAI18_13780).
(4) (Z)-But-2-ene-1,2,3-tricarboxylate <=> (2S,3R)-3-Hydroxybutane-1,2,3-tricarboxylate. (2S,3R)-3-Hydroxybutane-1,2,3-tricarboxylate <=> (Z)-But-2-ene-1,2,3-tricarboxylate + H2O (R04425, EC 4.2.1.99). Catalysed by aconitate hydratase 2 / 2-methylisocitrate dehydratase: acnB; aconitate hydratase A / 2-methylisocitrate dehydratase: acnA.
(5) (2S,3R)-3-Hydroxybutane-1,2,3-tricarboxylate <=> Succinate. (2S,3R)-3-Hydroxybutane-1,2,3-tricarboxylate <=> Pyruvate + Succinate (R00409, EC 4.1.3.30). Catalysed by isocitrate/methylisocitrate lyase: DAI18_03390; methylisocitrate lyase: DAI18_13790.
(6) Succinate <=> Fumarate. Reaction R02164 (DAI18_02710, sdhB, sdhD), as in step 6 of module M00173.
(7) Fumarate <=> (S)-Malate. Reaction R01082 (fumC), as in step 5 of module M00173.
(8) (S)-Malate <=> Oxaloacetate. Reaction R00342 (DAI18_02730), as in step 6 of module M00012.

## Formaldehyde assimilation, serine pathway (module M00346, partly present)
(1) Glycine => L-Serine. 5,10-Methylenetetrahydrofolate + Glycine + H2O <=> Tetrahydrofolate + L-Serine (R00945, EC 2.1.2.1). Catalysed by glycine hydroxymethyltransferase: glyA (DAI18_01980), DAI18_17435, DAI18_17470.
(2) L-Serine => Hydroxypyruvate. Reaction R00588. No gene is listed for this step.
(3) Hydroxypyruvate => D-Glycerate. D-Glycerate + NAD+ <=> Hydroxypyruvate + NADH + H+ (R01388, EC 1.1.1.29). Catalysed by glycerate dehydrogenase: DAI18_18905.
(4) D-Glycerate => 2-Phospho-D-glycerate. Reaction R08572. No gene is listed for this step.
(5) 2-Phospho-D-glycerate <=> Phosphoenolpyruvate. Reaction R00658 (DAI18_03850, DAI18_17300), as in step 5 of module M00002.
(6) Phosphoenolpyruvate => Oxaloacetate. Reaction R00345 (DAI18_05765), as in step 3 of module M00173.
(7) Oxaloacetate <=> (S)-Malate. Reaction R00342 (DAI18_02730), as in step 6 of module M00012.
(8) (S)-Malate => L-Malyl-CoA. Reaction R01256. No gene is listed for this step.
(9) L-Malyl-CoA <=> Glyoxylate. Reaction R00473. No gene is listed for this step.
(10) Glyoxylate => Glycine. Reaction R00588. No gene is listed for this step.

## Further reactions
  Acetyl-CoA => Malonyl-CoA. ATP + Acetyl-CoA + HCO3- <=> ADP + Orthophosphate + Malonyl-CoA (R00742, EC 6.4.1.2). Catalysed by acetyl-CoA carboxylase, biotin carboxylase subunit: accC (DAI18_10020); acetyl-CoA carboxylase carboxyl transferase subunit alpha: DAI18_00985; acetyl-CoA carboxylase carboxyl transferase subunit beta: DAI18_13655.
  (S)-3-Hydroxybutanoyl-CoA <=> Acetoacetyl-CoA. (S)-3-Hydroxybutanoyl-CoA + NAD+ <=> Acetoacetyl-CoA + NADH + H+ (R01975, EC 1.1.1.35). Catalysed by 3-hydroxyacyl-CoA dehydrogenase: DAI18_18390.
  Acetoacetyl-CoA <=> Acetyl-CoA. 2 Acetyl-CoA <=> CoA + Acetoacetyl-CoA (R00238, EC 2.3.1.9). Catalysed by acetyl-CoA C-acetyltransferase: DAI18_07960, DAI18_14265.
  Acetoacetyl-CoA <=> (R)-3-Hydroxybutanoyl-CoA. (R)-3-Hydroxybutanoyl-CoA + NADP+ <=> Acetoacetyl-CoA + NADPH + H+ (R01977, EC 1.1.1.36). Catalysed by acetoacetyl-CoA reductase: DAI18_13080.
  (R)-3-Hydroxybutanoyl-CoA <=> Crotonoyl-CoA. (R)-3-Hydroxybutanoyl-CoA <=> Crotonoyl-CoA + H2O (R03027, EC 4.2.1.55). Catalysed by 3-hydroxybutyryl-CoA dehydratase: DAI18_04690.
  Hydrogen peroxide => Oxygen. 2 Hydrogen peroxide <=> Oxygen + 2 H2O (R00009, EC 1.11.1.6). Catalysed by catalase: DAI18_08005.
  Acetate => Acetyl-CoA. ATP + Acetate + CoA <=> AMP + Diphosphate + Acetyl-CoA (R00235, EC 6.2.1.1). Catalysed by acetyl-CoA synthetase: acs (DAI18_02795), acs (DAI18_16290).
  10-Formyltetrahydrofolate => 5,10-Methenyltetrahydrofolate. 5,10-Methenyltetrahydrofolate + H2O <=> 10-Formyltetrahydrofolate + H+ (R01655, EC 3.5.4.9). Catalysed by methylenetetrahydrofolate dehydrogenase (NADP+) / methenyltetrahydrofolate cyclohydrolase: DAI18_11010.
  5,10-Methenyltetrahydrofolate => 5,10-Methylenetetrahydrofolate. 5,10-Methylenetetrahydrofolate + NADP+ <=> 5,10-Methenyltetrahydrofolate + NADPH (R01220, EC 1.5.1.5). Catalysed by methylenetetrahydrofolate dehydrogenase (NADP+) / methenyltetrahydrofolate cyclohydrolase: DAI18_11010.
  3-Oxopropanoate => Acetyl-CoA. 3-Oxopropanoate + CoA + NAD+ <=> Acetyl-CoA + CO2 + NADH + H+ (R00705, EC 1.2.1.18, 1.2.1.27). Catalysed by malonate-semialdehyde dehydrogenase (acetylating) / methylmalonate-semialdehyde dehydrogenase: mmsA (DAI18_04035), mmsA (DAI18_15520).
  3-Oxopropanoate => Acetyl-CoA. 3-Oxopropanoate + CoA + NADP+ <=> Acetyl-CoA + CO2 + NADPH + H+ (R00706, EC 1.2.1.18). Catalysed by malonate-semialdehyde dehydrogenase (acetylating) / methylmalonate-semialdehyde dehydrogenase: mmsA.
  2-Dehydro-3-deoxy-6-phospho-D-gluconate <=> D-Glyceraldehyde 3-phosphate + Pyruvate (R05605, EC 4.1.2.14). Catalysed by 2-dehydro-3-deoxyphosphogluconate aldolase / (4S)-4-hydroxy-2-oxoglutarate aldolase: DAI18_06215.
  (S)-Malate <=> Pyruvate + CO2. (S)-Malate + NADP+ <=> Pyruvate + CO2 + NADPH + H+ (R00216, EC 1.1.1.40). Catalysed by malate dehydrogenase (oxaloacetate-decarboxylating)(NADP+): DAI18_00490.
  D-Ribose 5-phosphate <=> 5-Phospho-alpha-D-ribose 1-diphosphate. ATP + D-Ribose 5-phosphate <=> AMP + 5-Phospho-alpha-D-ribose 1-diphosphate (R01049, EC 2.7.6.1). Catalysed by ribose-phosphate pyrophosphokinase: DAI18_09100.
  Succinyl-CoA <=> Succinate. Succinyl-CoA + Acetate <=> Acetyl-CoA + Succinate (R10343, EC 2.8.3.18). Catalysed by succinyl-CoA:acetate CoA-transferase: DAI18_02395.
  (S)-3-Hydroxybutanoyl-CoA <=> Acetoacetyl-CoA. (S)-3-Hydroxybutanoyl-CoA + NADP+ <=> Acetoacetyl-CoA + NADPH + H+ (R01976, EC 1.1.1.157). Catalysed by 3-hydroxybutyryl-CoA dehydrogenase: DAI18_07970.
  2-Oxoglutarate => Succinyl-CoA. 2-Oxoglutarate + CoA + NAD+ <=> Succinyl-CoA + CO2 + NADH + H+ (R08549, EC 1.2.1.105). Catalysed by 2-oxoglutarate dehydrogenase E1 component: sucA (DAI18_02690); dihydrolipoyl dehydrogenase: lpdA, DAI18_15845; 2-oxoglutarate dehydrogenase E2 component (dihydrolipoamide succinyltransferase): DAI18_02685.
  alpha-D-Glucose 6-phosphate <=> beta-D-Fructose 6-phosphate (R02740, EC 5.3.1.9). Catalysed by glucose-6-phosphate isomerase: DAI18_13105.
  L-Serine => Ammonia + Pyruvate. L-Serine <=> Pyruvate + Ammonia (R00220, EC 4.3.1.17, 4.3.1.19). Catalysed by L-serine dehydratase: DAI18_00780, DAI18_11810, DAI18_11815; threonine dehydratase: ilvA (DAI18_01270); L-serine/L-threonine ammonia-lyase: DAI18_10950.
  Ammonia => Carbamoyl phosphate. ATP + Ammonia + HCO3- <=> ADP + Carbamoyl phosphate + H2O (R00150, EC 2.7.2.2). Catalysed by carbamate kinase: arcC (DAI18_03340), arcC (DAI18_03360).
  Formate => CO2. Formate + NAD+ <=> H+ + CO2 + NADH (R00519, EC 1.17.1.9). Catalysed by formate dehydrogenase major subunit: fdnG (DAI18_08610), fdnG (DAI18_11905); formate dehydrogenase iron-sulfur subunit: fdxH (DAI18_08605), fdxH (DAI18_11900); formate dehydrogenase subunit gamma: DAI18_08600, DAI18_11895.
  Formaldehyde => Formate. S-Formylglutathione + H2O <=> Formate + Glutathione (R00527, EC 3.1.2.12). Catalysed by S-formylglutathione hydrolase: fghA (DAI18_07590).
  Formaldehyde => Formate. S-(Hydroxymethyl)glutathione + NAD+ <=> S-Formylglutathione + NADH + H+ (R06983, EC 1.1.1.284). Catalysed by S-(hydroxymethyl)glutathione dehydrogenase / alcohol dehydrogenase: DAI18_07595.

## Modules complete in this genome
  Serine biosynthesis, glycerate-3P => serine (M00020)
  Cysteine biosynthesis, serine => cysteine (M00021)
  Citrate cycle, first carbon oxidation, oxaloacetate => 2-oxoglutarate (M00010)
  Glyoxylate cycle (M00012)
  Glycolysis, core module involving three-carbon compounds (M00002)
  Pentose phosphate pathway (Pentose phosphate cycle) (M00004)
  PRPP biosynthesis, ribose-5P => PRPP (M00005)
  Pentose phosphate pathway, oxidative phase, glucose-6P => ribulose-5P (M00006)
  Pentose phosphate pathway, non-oxidative phase, fructose-6P => ribose-5P (M00007)
  Glycine cleavage system (M00621)
  Phosphate acetyltransferase-acetate kinase pathway, acetyl-CoA => acetate (M00579)
  CAM (Crassulacean acid metabolism), dark (M00168)
  Pyruvate oxidation, pyruvate => acetyl-CoA (M00307)
